One subsystem of BC01_53 (blhansen/GEM_method_review), a genome-scale metabolic model of an organism or community that the file does not name: 15 reactions and 18 genes.
The model file names no subsystems; reactions are grouped by the subsystem or pathway that their identifiers have in BiGG, VMH, KEGG or MetaCyc, so a group may be only a fragment of its pathway.

1. ADPribose diphosphatase, EC 3.6.1.13
   ADP-D-ribose(2-) + H2O => AMP(2-) + 2 H+ + alpha-D-ribofuranose 5-phosphate  (cytoplasm)
   Genes: HGNC:8052

2. adenylate kinase, EC 2.7.4.3
   AMP(2-) + ATP(4-) <=> 2 ADP(3-)  (cytoplasm)
   Genes: HGNC:20091 or HGNC:361 or HGNC:362 or HGNC:365

3. nucleoside-diphosphate kinase (ATP:GDP), EC 2.7.4.6
   ATP(4-) + GDP(3-) <=> ADP(3-) + GTP(4-)  (cytoplasm)
   Genes: HGNC:20461 or HGNC:20567 or (HGNC:7849 and HGNC:7850) or HGNC:7851

4. nucleoside-diphosphate kinase (ATP:UDP), EC 2.7.4.6
   ATP(4-) + UDP(3-) <=> ADP(3-) + UTP(4-)  (cytoplasm)
   Genes: HGNC:20461 or HGNC:20567 or (HGNC:7849 and HGNC:7850) or HGNC:7851

5. nucleoside-diphosphate kinase (ATP:CDP), EC 2.7.4.6
   ATP(4-) + CDP(3-) <=> ADP(3-) + CTP(4-)  (cytoplasm)
   Genes: HGNC:20461 or HGNC:20567 or (HGNC:7849 and HGNC:7850) or HGNC:7851

6. nucleoside-diphosphate kinase (ATP:dTDP), EC 2.7.4.6
   ATP(4-) + dTDP(3-) <=> ADP(3-) + dTTP(4-)  (cytoplasm)
   Genes: HGNC:20461 or HGNC:20567 or (HGNC:7849 and HGNC:7850) or HGNC:7851

7. Nucleoside-diphosphate kinase (ATP:dGDP), EC 2.7.4.6
   ATP(4-) + dGDP(2-) <=> ADP(3-) + dGTP  (cytoplasm)
   Genes: HGNC:20461 or HGNC:20567 or (HGNC:7849 and HGNC:7850) or HGNC:7851

8. Nucleoside-diphosphate kinase (ATP:dUDP), EC 2.7.4.6
   ATP(4-) + dUDP(3-) <=> ADP(3-) + dUTP  (cytoplasm)
   Genes: HGNC:20461 or HGNC:20567 or (HGNC:7849 and HGNC:7850) or HGNC:7851

9. nucleoside-diphosphate kinase (ATP:dCDP), EC 2.7.4.6
   ATP(4-) + dCDP(3-) <=> ADP(3-) + dCTP  (cytoplasm)
   Genes: HGNC:20461 or HGNC:20567 or (HGNC:7849 and HGNC:7850) or HGNC:7851

10. Nucleoside-diphosphate kinase (ATP:dADP), EC 2.7.4.6
   ATP(4-) + dADP(3-) <=> ADP(3-) + dATP(4-)  (cytoplasm)
   Genes: HGNC:20461 or HGNC:20567 or (HGNC:7849 and HGNC:7850) or HGNC:7851

11. 5-nucleotidase (AMP), EC 3.1.3.5
   AMP(2-) + H2O => adenosine + phosphate  (cytoplasm)
   Genes: HGNC:17144 or HGNC:17818 or HGNC:17820 or HGNC:8022

12. adenine phosphoribosyltransferase, EC 2.4.2.7, 2.4.2.8
   adenine + 5-O-phosphonato-alpha-D-ribofuranosyl diphosphate(5-) => AMP(2-) + diphosphate(3-)  (cytoplasm)
   Genes: HGNC:626

13. 5-nucleotidase (XMP), EC 3.1.3.5
   H2O + 5'-xanthylate(2-) => phosphate + xanthosine  (cytoplasm)
   Genes: HGNC:17144 or HGNC:17818 or HGNC:17820 or HGNC:8021 or HGNC:8022

14. pyrimidine-nucleoside phosphorylase (uracil), EC 2.4.2.2, 2.4.2.3
   phosphate + uridine <=> alpha-D-ribose 1-phosphate(2-) + uracil  (cytoplasm)
   Genes: HGNC:12576 or HGNC:23061

15. insosine kinase, EC 2.7.1.73
   ATP(4-) + inosine => ADP(3-) + H+ + IMP(2-)  (cytoplasm)

Genes: HGNC:20091, HGNC:361, HGNC:362, HGNC:365, HGNC:8052, HGNC:626, HGNC:20461, HGNC:20567, HGNC:7849, HGNC:7850, HGNC:7851, HGNC:17144, HGNC:17818, HGNC:17820, HGNC:8021, HGNC:8022, HGNC:12576, HGNC:23061

Subsystem: Nucleotide Salvage Pathway